halo_metacycmodel_100 (Halo-GEM): 3-hydroxypropanoate/4-hydroxybutanate cycle
Organism: an organism that the file does not name
8 reactions and 11 genes.

reaction | equation | compartment | EC | gene rule | PMID
ACETYL-COA-ACETYLTRANSFER-RXN: acetyl-CoA C-acetyltransferase;acetoacetyl-CoA thiolase;acetyl-CoA acetyltransferase;acetoacetyl-CoA beta-ketothiolase | 2 acetyl-CoA ⇌ acetoacetyl-CoA + CoA | system | 2.3.1.9 | TD01GL000367 or TD01GL001300 or TD01GL001318 | -
RXN-11662: (S)-3-hydroxybutyryl-CoA dehydrogenase;hydroxybutyryl-coA dehydrogenase;(S)-3-hydroxybutanoyl-CoA dehydrogeanse | NAD+ + (S)-3-hydroxybutanoyl-CoA ⇌ acetoacetyl-CoA + NADH + H+ | system | 1.1.1.35 | TD01GL000991 | -
RXN-9092: 4-hydroxybutyryl-CoA synthetase | 4-hydroxybutanoate + ATP + CoA → 4-hydroxybutanoyl-CoA + AMP + diphosphate | system | 6.2.1.40 | TD01GL001302 | -
RXN-8974: malonic semialdehyde reductase;malonate semialdehyde reductase;3-hydroxypropionate:NADP+ oxidoreductase | 3-oxopropanoate + NADPH + H+ → 3-hydroxypropanoate + NADP+ | system | 1.1.1.298 | TD01GL002429 | -
RXN-11667: crotonyl-CoA hydratase;(S)-3-hydroxybutanoyl-CoA hydratase;crotonase;(S)-3-hydroxybutanoyl-CoA hydro-lyase (crotonoyl-CoA-forming);3-hydroxybutyryl-CoA dehydratase | (S)-3-hydroxybutanoyl-CoA ⇌ crotonyl-CoA + H2O | system | 4.2.1.150 | TD01GL000992 | -
RXN-6383: 3-hydroxypropionyl-CoA dehydratase;D-specific acryloyl-CoA hydratase | 3-hydroxypropanoyl-CoA ⇌ acryloyl-CoA + H2O | system | 4.2.1.116 | TD01GL003625 | -
RXN0-5055: acetyl-CoA carboxyltransferase;acetyl-CoA carboxylase;acetyl-CoA carboxytransferase;acetyl/propionyl-coa carboxylase alpha chain;Biotin carboxylase;acetyl CoA carboxytransferase | acetyl-CoA + a [BCCP dimer]-N6-carboxybiotinyl-L-lysine → malonyl-CoA + a [BCCP dimer]-N6-biotinyl-L-lysine | system | 2.1.3.15 | TD01GL000539 or TD01GL001636 | -
BIOTIN-CARBOXYL-RXN: biotin carboxylase;Biotin carboxylase | ATP + hydrogencarbonate + a [BCCP dimer]-N6-biotinyl-L-lysine → ADP + H+ + phosphate + a [BCCP dimer]-N6-carboxybiotinyl-L-lysine | system | 6.3.4.14 | TD01GL002043 | -

Genes: TD01GL000367, TD01GL001300, TD01GL001318, TD01GL001302, TD01GL002429, TD01GL000539, TD01GL001636, TD01GL002043, TD01GL000992, TD01GL000991, TD01GL003625